# Biosynthesis of amino acids - Microcaecilia unicolor
KEGG pathway muo01230
Organism: Microcaecilia unicolor (Eukaryotes > Animals > Amphibians > Gymnophiona)
The steps and any description are KEGG's general ones. This genome's genes are matched to them by orthology.
Class: Pathway map

This map presents a modular architecture of the biosynthesis pathways of twenty amino acids, which may be viewed as consisting of the core part and its extensions. The core part is the KEGG module for conversion of three-carbon compounds from glyceraldehyde-3P to pyruvate, together with the pathways around serine and glycine. This KEGG module is the most conserved one in the KEGG MODULE database and is found in almost all the completely sequenced genomes. The extensions are the pathways containing the reaction modules RM001, RM033, RM032, and RM002 for biosynthesis of branched-chain amino acids (left) and basic amino acids (bottom), and the pathways for biosynthesis of histidine and aromatic amino acids (top right). It is interesting to note that the so-called essential amino acids that cannot be synthesized in human and other organisms generally appear in these extensions. Furthermore, the bottom extension of basic amino acids appears to be most divergent containing multiple pathways for lysine biosynthesis and multiple gene sets for arginine biosynthesis.

## Glycolysis, core module involving three-carbon compounds (module M00002, complete in this genome)
(1) Glycerone phosphate <=> D-Glyceraldehyde 3-phosphate. D-Glyceraldehyde 3-phosphate <=> Glycerone phosphate (R01015, EC 5.3.1.1). Catalysed by triosephosphate isomerase (TIM): TPI1 (115457954).
(2) D-Glyceraldehyde 3-phosphate <=> 3-Phospho-D-glyceroyl phosphate. D-Glyceraldehyde 3-phosphate + Orthophosphate + NAD+ <=> 3-Phospho-D-glyceroyl phosphate + NADH + H+ (R01061, EC 1.2.1.12). Catalysed by glyceraldehyde 3-phosphate dehydrogenase (phosphorylating): GAPDH (115458076), 115467360.
(3) 3-Phospho-D-glyceroyl phosphate <=> 3-Phospho-D-glycerate. ATP + 3-Phospho-D-glycerate <=> ADP + 3-Phospho-D-glyceroyl phosphate (R01512, EC 2.7.2.3). Catalysed by phosphoglycerate kinase: 115474083.
(4) 3-Phospho-D-glycerate <=> 2-Phospho-D-glycerate. 2-Phospho-D-glycerate <=> 3-Phospho-D-glycerate (R01518, EC 5.4.2.11). Catalysed by 2,3-bisphosphoglycerate-dependent phosphoglycerate mutase: PGAM2 (115469262), PGAM1 (115470027).
(5) 2-Phospho-D-glycerate <=> Phosphoenolpyruvate. 2-Phospho-D-glycerate <=> Phosphoenolpyruvate + H2O (R00658, EC 4.2.1.11). Catalysed by enolase 1/2/3: ENO1 (115456530), ENO3 (115457582), ENO2 (115457645); enolase 4: ENO4 (115471076).
(6) Phosphoenolpyruvate => Pyruvate. ATP + Pyruvate <=> ADP + Phosphoenolpyruvate (R00200, EC 2.7.1.40). Catalysed by pyruvate kinase: PKM (115458009); pyruvate kinase isozymes R/L: PKLR (115457530).

## Urea cycle (module M00029, complete in this genome)
(1) Ammonia => Carbamoyl phosphate. 2 ATP + Ammonia + CO2 + H2O <=> 2 ADP + Orthophosphate + Carbamoyl phosphate (R00149, EC 6.3.4.16). Catalysed by carbamoyl-phosphate synthase (ammonia): CPS1 (115473875).
(2) Carbamoyl phosphate + L-Ornithine => L-Citrulline. Carbamoyl phosphate + L-Ornithine <=> Orthophosphate + L-Citrulline (R01398, EC 2.1.3.3). Catalysed by ornithine carbamoyltransferase: OTC (115469555).
(3) L-Citrulline + L-Aspartate => N-(L-Arginino)succinate. ATP + L-Citrulline + L-Aspartate <=> AMP + Diphosphate + N-(L-Arginino)succinate (R01954, EC 6.3.4.5). Catalysed by argininosuccinate synthase: ASS1 (115473139).
(4) N-(L-Arginino)succinate => L-Arginine + Fumarate. N-(L-Arginino)succinate <=> Fumarate + L-Arginine (R01086, EC 4.3.2.1). Catalysed by argininosuccinate lyase: ASL (115482523).
(5) L-Arginine => L-Ornithine + Urea. L-Arginine + H2O <=> L-Ornithine + Urea (R00551, EC 3.5.3.1). Catalysed by arginase: ARG1 (115465807), ARG2 (115478226).

## Pentose phosphate pathway, non-oxidative phase, fructose-6P => ribose-5P (module M00007, complete in this genome)
(1) D-Fructose 6-phosphate + D-Glyceraldehyde 3-phosphate <=> D-Erythrose 4-phosphate + D-Xylulose 5-phosphate (R01067, EC 2.2.1.1). Catalysed by transketolase: TKTL1 (115463521), TKT (115472254).
(2) D-Erythrose 4-phosphate + D-Fructose 6-phosphate <=> Sedoheptulose 7-phosphate + D-Glyceraldehyde 3-phosphate. Sedoheptulose 7-phosphate + D-Glyceraldehyde 3-phosphate <=> D-Erythrose 4-phosphate + D-Fructose 6-phosphate (R08575, EC 2.2.1.2). Catalysed by transaldolase: TALDO1 (115469036).
(3) Sedoheptulose 7-phosphate + D-Glyceraldehyde 3-phosphate <=> D-Ribose 5-phosphate + D-Xylulose 5-phosphate (R01641, EC 2.2.1.1). Catalysed by transketolase: TKTL1, TKT.
(4) D-Xylulose 5-phosphate <=> D-Ribulose 5-phosphate. D-Ribulose 5-phosphate <=> D-Xylulose 5-phosphate (R01529, EC 5.1.3.1). Catalysed by ribulose-phosphate 3-epimerase: RPE (115473920).
(5) D-Ribulose 5-phosphate <=> D-Ribose 5-phosphate. D-Ribose 5-phosphate <=> D-Ribulose 5-phosphate (R01056, EC 5.3.1.6). Catalysed by ribose 5-phosphate isomerase A: RPIA (115461321).

## Citrate cycle, first carbon oxidation, oxaloacetate => 2-oxoglutarate (module M00010, complete in this genome)
(1) Oxaloacetate + Acetyl-CoA => Citrate. Citrate + CoA <=> Acetyl-CoA + H2O + Oxaloacetate (R00351, EC 2.3.3.1). Catalysed by citrate synthase: CS (115465917).
(2) Citrate => Isocitrate. Citrate <=> cis-Aconitate + H2O (R01325, EC 4.2.1.3). Catalysed by aconitate hydratase: ACO1 (115463578), ACO2 (115474720). Then: Isocitrate <=> cis-Aconitate + H2O (R01900, EC 4.2.1.3). Catalysed by aconitate hydratase: ACO1, ACO2. Alternatively: Citrate <=> Isocitrate (R01324, EC 4.2.1.3). Catalysed by aconitate hydratase: ACO1, ACO2.
(3) Isocitrate => 2-Oxoglutarate. Isocitrate + NADP+ <=> Oxalosuccinate + NADPH + H+ (R01899, EC 1.1.1.42). Catalysed by isocitrate dehydrogenase: 115459866, 115459867, IDH1 (115474354). Then: Oxalosuccinate <=> 2-Oxoglutarate + CO2 (R00268, EC 1.1.1.42). Catalysed by isocitrate dehydrogenase: 115459866, 115459867, IDH1. Alternatively: Isocitrate + NADP+ <=> 2-Oxoglutarate + CO2 + NADPH + H+ (R00267, EC 1.1.1.42). Catalysed by isocitrate dehydrogenase: 115459866, 115459867, IDH1. Alternatively: Isocitrate + NAD+ <=> 2-Oxoglutarate + CO2 + NADH + H+ (R00709, EC 1.1.1.41). Catalysed by isocitrate dehydrogenase (NAD+): IDH3A (115458263), IDH3B (115461235), IDH3G (115463508).

## Serine biosynthesis, glycerate-3P => serine (module M00020, complete in this genome)
(1) 3-Phospho-D-glycerate <=> 3-Phosphonooxypyruvate. 3-Phospho-D-glycerate + NAD+ <=> 3-Phosphonooxypyruvate + NADH + H+ (R01513, EC 1.1.1.95). Catalysed by D-3-phosphoglycerate dehydrogenase / 2-oxoglutarate reductase: 115474244, 115474404.
(2) 3-Phosphonooxypyruvate <=> O-Phospho-L-serine. O-Phospho-L-serine + 2-Oxoglutarate <=> 3-Phosphonooxypyruvate + L-Glutamate (R04173, EC 2.6.1.52). Catalysed by phosphoserine aminotransferase: PSAT1 (115478821).
(3) O-Phospho-L-serine => L-Serine. O-Phospho-L-serine + H2O <=> L-Serine + Orthophosphate (R00582, EC 3.1.3.3). Catalysed by phosphoserine phosphatase: PSPH (115456572).

## Proline biosynthesis, glutamate => proline (module M00015, complete in this genome)
(1) L-Glutamate => L-Glutamyl 5-phosphate. ATP + L-Glutamate <=> ADP + L-Glutamyl 5-phosphate (R00239, EC 2.7.2.11). Catalysed by delta-1-pyrroline-5-carboxylate synthetase: ALDH18A1 (115470050).
(2) L-Glutamyl 5-phosphate => L-Glutamate 5-semialdehyde. L-Glutamate 5-semialdehyde + Orthophosphate + NADP+ <=> L-Glutamyl 5-phosphate + NADPH + H+ (R03313, EC 1.2.1.41). Catalysed by delta-1-pyrroline-5-carboxylate synthetase: ALDH18A1.
(3) L-Glutamate 5-semialdehyde => (S)-1-Pyrroline-5-carboxylate. L-Glutamate 5-semialdehyde <=> (S)-1-Pyrroline-5-carboxylate + H2O (R03314). Non-enzymatic.
(4) (S)-1-Pyrroline-5-carboxylate => L-Proline. L-Proline + NADP+ <=> (S)-1-Pyrroline-5-carboxylate + NADPH + H+ (R01251, EC 1.5.1.2). Catalysed by pyrroline-5-carboxylate reductase: PYCR3 (115480937), 115482576.

## Cysteine biosynthesis, homocysteine + serine => cysteine (module M00338, complete in this genome)
(1) L-Serine + L-Homocysteine => L-Cystathionine. L-Serine + L-Homocysteine <=> L-Cystathionine + H2O (R01290, EC 4.2.1.22). Catalysed by cystathionine beta-synthase: CBS (115470541).
(2) L-Cystathionine => L-Cysteine. L-Cystathionine + H2O <=> L-Cysteine + Ammonia + 2-Oxobutanoate (R01001, EC 4.4.1.1). Catalysed by cystathionine gamma-lyase: CTH (115472000).

## Further reactions
  3-Methyl-2-oxobutanoic acid <=> L-Valine. L-Valine + 2-Oxoglutarate <=> 3-Methyl-2-oxobutanoic acid + L-Glutamate (R01214, EC 2.6.1.42). Catalysed by branched-chain amino acid aminotransferase: BCAT2 (115466537), BCAT1 (115477187).
  (S)-3-Methyl-2-oxopentanoic acid <=> L-Isoleucine. L-Isoleucine + 2-Oxoglutarate <=> (S)-3-Methyl-2-oxopentanoic acid + L-Glutamate (R02199, EC 2.6.1.42). Catalysed by branched-chain amino acid aminotransferase: BCAT2, BCAT1.
  L-Homocysteine => L-Methionine. 5-Methyltetrahydrofolate + L-Homocysteine <=> Tetrahydrofolate + L-Methionine (R00946, EC 2.1.1.13). Catalysed by 5-methyltetrahydrofolate--homocysteine methyltransferase: MTR (115465787).
  L-Glutamate => N-Acetyl-L-glutamate. Acetyl-CoA + L-Glutamate <=> CoA + N-Acetyl-L-glutamate (R00259, EC 2.3.1.1). Catalysed by N-acetylglutamate synthase: NAGS (115482179).
  L-Threonine => 2-Oxobutanoate. L-Threonine <=> 2-Oxobutanoate + Ammonia (R00996, EC 4.3.1.19). Catalysed by L-serine/L-threonine ammonia-lyase: 115480443.
  L-Methionine => S-Adenosyl-L-methionine. Orthophosphate + Diphosphate + S-Adenosyl-L-methionine <=> ATP + L-Methionine + H2O (R00177, EC 2.5.1.6). Catalysed by S-adenosylmethionine synthetase: MAT2A (115469237), MAT1A (115470253), MAT2B (115477000).
  N-Acetylornithine => L-Ornithine. N-Acetylornithine + H2O <=> Acetate + L-Ornithine (R00669, EC 3.5.1.14). Catalysed by aminoacylase: ACY1 (115471917).
  D-Fructose 6-phosphate <=> D-Fructose 1,6-bisphosphate. ATP + D-Fructose 6-phosphate <=> ADP + D-Fructose 1,6-bisphosphate (R00756, EC 2.7.1.11). Catalysed by 6-phosphofructokinase 1: 115466761, PFKP (115467157).
  D-Fructose 1,6-bisphosphate <=> D-Glyceraldehyde 3-phosphate. D-Fructose 1,6-bisphosphate <=> Glycerone phosphate + D-Glyceraldehyde 3-phosphate (R01068, EC 4.1.2.13). Catalysed by fructose-bisphosphate aldolase, class I: ALDOA (115473934), ALDOB (115482096), ALDOC (115482570).
  Phenylpyruvate => L-Phenylalanine. L-Phenylalanine + 2-Oxoglutarate <=> Phenylpyruvate + L-Glutamate (R00694, EC 2.6.1.1). Catalysed by aspartate aminotransferase, cytoplasmic: GOT1L1 (115468110), GOT1 (115470044); aspartate aminotransferase, mitochondrial: GOT2 (115470422).
  3-(4-Hydroxyphenyl)pyruvate => L-Tyrosine. L-Tyrosine + 2-Oxoglutarate <=> 3-(4-Hydroxyphenyl)pyruvate + L-Glutamate (R00734, EC 2.6.1.1). Catalysed by aspartate aminotransferase, cytoplasmic: GOT1L1, GOT1; aspartate aminotransferase, mitochondrial: GOT2.
  D-Ribose 5-phosphate => 5-Phospho-alpha-D-ribose 1-diphosphate. ATP + D-Ribose 5-phosphate <=> AMP + 5-Phospho-alpha-D-ribose 1-diphosphate (R01049, EC 2.7.6.1). Catalysed by ribose-phosphate pyrophosphokinase: PRPS2 (115469190), PRPS1 (115474003).
  Pyruvate => Oxaloacetate. ATP + Pyruvate + HCO3- <=> ADP + Orthophosphate + Oxaloacetate (R00344, EC 6.4.1.1). Catalysed by pyruvate carboxylase: PC (115481194).
  L-Aspartate <=> Oxaloacetate. L-Aspartate + 2-Oxoglutarate <=> Oxaloacetate + L-Glutamate (R00355, EC 2.6.1.1). Catalysed by aspartate aminotransferase, cytoplasmic: GOT1L1, GOT1; aspartate aminotransferase, mitochondrial: GOT2.
  L-Aspartate => L-Asparagine. ATP + L-Aspartate + L-Glutamine + H2O <=> AMP + Diphosphate + L-Asparagine + L-Glutamate (R00578, EC 6.3.5.4). Catalysed by asparagine synthase (glutamine-hydrolysing): ASNS (115468829).
  L-Glutamate => L-Glutamine. ATP + L-Glutamate + Ammonia <=> ADP + Orthophosphate + L-Glutamine (R00253, EC 6.3.1.2). Catalysed by glutamine synthetase: 115472713, 115473324, 115473325.
  L-Threonine <=> Glycine. L-Threonine <=> Glycine + Acetaldehyde (R00751, EC 4.1.2.48). Catalysed by threonine aldolase: 115472586, 115473574.
  Glycine <=> L-Serine. 5,10-Methylenetetrahydrofolate + Glycine + H2O <=> Tetrahydrofolate + L-Serine (R00945, EC 2.1.2.1). Catalysed by glycine hydroxymethyltransferase: SHMT2 (115465855), SHMT1 (115476745).
  L-Serine => Pyruvate. L-Serine <=> Pyruvate + Ammonia (R00220, EC 4.3.1.17, 4.3.1.19). Catalysed by L-serine/L-threonine ammonia-lyase: 115480443.
  2-Oxoglutarate <=> L-Glutamate. L-Alanine + 2-Oxoglutarate <=> Pyruvate + L-Glutamate (R00258, EC 2.6.1.2). Catalysed by alanine transaminase: GPT2 (115470823), GPT (115481195), 115481229.
  (S)-1-Pyrroline-5-carboxylate => L-Proline. L-Proline + NAD+ <=> (S)-1-Pyrroline-5-carboxylate + NADH + H+ (R01248, EC 1.5.1.2). Catalysed by pyrroline-5-carboxylate reductase: PYCR3, 115482576.
  L-Phenylalanine => L-Tyrosine. Tetrahydrobiopterin + L-Phenylalanine + Oxygen <=> Dihydrobiopterin + L-Tyrosine + H2O (R01795, EC 1.14.16.1). Catalysed by phenylalanine-4-hydroxylase: PAH (115477487).
  L-Leucine <=> 4-Methyl-2-oxopentanoate. L-Leucine + 2-Oxoglutarate <=> 4-Methyl-2-oxopentanoate + L-Glutamate (R01090, EC 2.6.1.42). Catalysed by branched-chain amino acid aminotransferase: BCAT2, BCAT1.

## Modules complete in this genome
  Serine biosynthesis, glycerate-3P => serine (M00020)
  Urea cycle (M00029)
  Cysteine biosynthesis, homocysteine + serine => cysteine (M00338)
  Citrate cycle, first carbon oxidation, oxaloacetate => 2-oxoglutarate (M00010)
  Glycolysis, core module involving three-carbon compounds (M00002)
  PRPP biosynthesis, ribose-5P => PRPP (M00005)
  Pentose phosphate pathway, non-oxidative phase, fructose-6P => ribose-5P (M00007)
  Proline biosynthesis, glutamate => proline (M00015)
  Arginine biosynthesis, ornithine => arginine (M00844)
